One subsystem of 657318.4 (emmamglass/PATHGENN), a genome-scale metabolic model of Agathobacter rectalis DSM 17629: 13 reactions and 16 genes.
The model file names no subsystems; reactions are grouped by the subsystem or pathway that their identifiers have in BiGG, VMH, KEGG or MetaCyc, so a group may be only a fragment of its pathway.
Identifiers like ere:EUBREC_0409 are KEGG genes, often of other species, which seem to stand in for this genome's matching genes.

1. Glycerophosphodiester phosphodiesterase (Glycerophosphoethanolamine), EC 3.1.4.2, 3.1.4.46
   Glycerophosphoethanolamine + H2O -> Aminoethanol + H+ + Glycerol-3-phosphate  (cytosol)
   Genes: ere:EUBREC_0409

2. RXN-6841, EC 1.1.5.3, 1.1.99.5
   Glycerol-3-phosphate + FAD <-> Glycerone-phosphate + FADH2  (cytosol)
   Genes: ert:EUR_25590

3. 1.1.1.8-RXN, EC 1.1.1.94
   NAD + Glycerol-3-phosphate <-> NADH + H+ + Glycerone-phosphate  (cytosol)
   Genes: ert:EUR_18540

4. Glycerol-3-Phosphate Dehydrogenase (Nad(P)+)-(Nadp), EC 1.1.1.94
   NADP + Glycerol-3-phosphate <-> NADPH + H+ + Glycerone-phosphate  (cytosol)
   Genes: ert:EUR_18540

5. Sn-Glycerol-1-Phosphate:Nad 2-Oxidoreductase, EC 1.1.1.261
   DL-Glyceryl 1-phosphate + NAD <-> NADH + H+ + Glycerone-phosphate  (cytosol)
   Genes: ert:EUR_26940

6. Sn-Glycerol-1-Phosphate:Nadp 2-Oxidoreductase, EC 1.1.1.261
   NADP + DL-Glyceryl 1-phosphate <-> NADPH + H+ + Glycerone-phosphate  (cytosol)
   Genes: ert:EUR_26940

7. CDPdiacylglycerol:sn-glycerol-3-phosphate 3-phosphatidyltransferase, EC 2.7.8.5
   Glycerol-3-phosphate + CDP-diacylglycerol <-> CMP + H+ + Phosphatidylglycerophosphate  (cytosol)
   Genes: ere:EUBREC_1676

8. Phosphatidylglycerophosphate phosphohydrolase, EC 3.1.3.27
   Phosphatidylglycerophosphate + H2O <-> Phosphate + Phosphatidylglycerol  (cytosol)
   Genes: spg:SpyM3_1587

9. cardiolipin synthase, EC 2.7.8.-
   2 Phosphatidylglycerol <-> Glycerol + Cardiolipin  (cytosol)
   Genes: xph:XppCFBP6546_13635 or swa:A284_04025 or ert:EUR_15780 or ert:EUR_31030 or anr:Ana3638_18280 or llu:AKJ09_06627

10. CTP:sn-glycerol-3-phosphate cytidylyltransferase, EC 2.7.7.39
   CTP + Glycerol-3-phosphate -> PPi + CDPglycerol  (cytosol)

11. Sn-Glycero-3-Phosphocholine Glycerophosphohydrolase, EC 3.1.4.2, 3.1.4.46
   Glycerophosphocholine + H2O -> Choline + H+ + Glycerol-3-phosphate  (cytosol)
   Genes: ere:EUBREC_0409

12. CTP:phosphatidate cytidyltransferase, EC 2.7.7.41
   CTP + 1,2-diacyl-sn-glycerol 3-phosphate <-> CDP-diacylglycerol + PPi  (cytosol)
   Genes: ere:EUBREC_1768

13. Phsophatidyl-L-serine carboxy-lyase, EC 4.1.1.65
   ps_BS + H+ <-> Phosphatidylethanolamine + CO2  (cytosol)
   Genes: lbj:LBJ_1632 or lbl:LBL_1850 or ere:EUBREC_2565

Genes: xph:XppCFBP6546_13635, swa:A284_04025, ert:EUR_15780, ert:EUR_31030, anr:Ana3638_18280, llu:AKJ09_06627, ert:EUR_25590, ert:EUR_18540, ere:EUBREC_0409, ere:EUBREC_1768, ert:EUR_26940, lbj:LBJ_1632, lbl:LBL_1850, ere:EUBREC_2565, spg:SpyM3_1587, ere:EUBREC_1676

Subsystem: Glycerophospholipid metabolism